CoA synthesis in Leuconostoc lactis KACC 91922
Subsystem of AGORA 1.03 Leuconostoc lactis KACC 91922, a genome-scale metabolic model of Leuconostoc lactis KACC 91922. It holds 11 reactions and 8 genes.

- apoprotein + CoA → acyl carrier protein + H+ + adenosine 3,5-bismonophosphate(4-) in the cytosol. acyl-carrier protein synthase (EC 2.7.8.7), encoded by g.241841.CDS.1236.
- ATP + (R)-Pantothenate → D-4-Phosphopantothenate + ADP + H+ in the cytosol. Pantothenate Kinase (EC 2.7.1.33), encoded by g.241841.CDS.1563 or g.241841.CDS.1563.
- D-4-Phosphopantothenate + ATP + L-cysteine → N-((R)-4-Phosphopantothenoyl)-L-cysteine + AMP + H+ + Diphosphate in the cytosol. Phosphopantothenate-Cysteine Ligase (EC 6.3.2, 6.3.2.5), encoded by g.241841.CDS.233.
- N-((R)-4-Phosphopantothenoyl)-L-cysteine + H+ → CO2 + Pantetheine 4-phosphate in the cytosol. Phosphopantothenoylcysteine Decarboxylase (EC 4.1.1.36), encoded by g.241841.CDS.233 and g.241841.CDS.233.
- ATP + H+ + Pantetheine 4-phosphate → Dephospho-CoA + Diphosphate in the cytosol. Phosphopantetheine Adenylyltransferase (Ec 2.7.7.3), encoded by g.241841.CDS.387.
- ATP + Dephospho-CoA → ADP + CoA + H+ in the cytosol. Dephospho Coenzyme A Kinase (EC 2.7.1.24), encoded by g.241841.CDS.1628.
- ATP + pantetheine ⇌ ADP + H+ + Pantetheine 4-phosphate in the cytosol. ATP:Pantothenate 4-Phosphotransferase, encoded by g.241841.CDS.1563.
- D-4-Phosphopantothenate + CTP + L-cysteine → N-((R)-4-Phosphopantothenoyl)-L-cysteine + CMP + H+ + Diphosphate in the cytosol. (R)-4-Phosphopantothenate:L-Cysteine Ligase Ec:6.3.2.5, encoded by g.241841.CDS.233.
- 2-Dehydropantoate ⇌ 3-methyl-2-oxobutanoate + formaldehyde in the cytosol. 2 dehydropantoate formaldehyde lyase 3 methyl 2 oxobutanoate forming, encoded by g.241841.CDS.118.
- 3-methyl-2-oxobutanoate + H2O + 5,10-Methylenetetrahydrofolate → 2-Dehydropantoate + 5,6,7,8-Tetrahydrofolate in the cytosol. 3-methyl-2-oxobutanoate hydroxymethyltransferase (EC 2.1.2.11), encoded by g.241841.CDS.118.
- 2-Dehydropantoate + H+ + NADPH ⇌ NADP+ + (R)-Pantoate in the cytosol. 2 dehydropantoate 2 reductase, encoded by (g.241841.CDS.1168 or g.241841.CDS.274) or (g.241841.CDS.1168 or g.241841.CDS.274).